2'-deoxy-alpha-D-ribose 1-phosphate degradation in an organism or community that the file does not name
Subsystem of GCA_010120595.1 (dienerlab/2026_strain_course), a genome-scale metabolic model of an organism or community that the file does not name. It holds 3 reactions and 2 genes.

reaction | equation | compartment | EC | gene rule | PMID
rxn00778_c0: D-Ribose 1,5-phosphomutase | Ribose 1-phosphate <-> ribose-5-phosphate | cytosol | 5.4.2.7 | CP038020_1_1358 or CP038020_1_1655 | -
rxn01986_c0: 2-Deoxy-D-ribose 1-phosphate 1,5-phosphomutase | deoxyribose-1-phosphate <-> deoxyribose-5-phosphate | cytosol | 5.4.2.7 | CP038020_1_1655 | -
rxn15115_c0: D-Ribose 1,5-phosphomutase | Ribose 1-phosphate <-> alpha-D-Ribose 5-phosphate | cytosol | 5.4.2.7 | CP038020_1_1358 or CP038020_1_1655 | -

Genes: CP038020_1_1358, CP038020_1_1655